AGORA2 Escherichia coli 179100: Squalene and cholesterol synthesis
Organism: Escherichia coli 179100
4 reactions and 7 genes.

1. Diphosphomevalonate Decarboxylase, Cytosol (DPMVDc)
   (R)-5-Diphosphomevalonate + ATP => ADP + CO2 + Isopentenyl diphosphate + phosphate  (cytosol)
   Genes: WP_000137657.1
   MetaNetX MNXR68753

2. Isopentenyl-Diphosphate D-Isomerase (IPDDI), EC 5.3.3.2
   Isopentenyl diphosphate <=> Dimethylallyl diphosphate  (cytosol)
   Genes: WP_001192814.1 or EC179100_RS09425
   Rhea 23287; KEGG R01123; MetaNetX MNXR100796

3. (2E,6E)-farnesyl-diphosphate diphosphate-lyase(alpha-farnesene-forming) (FDPDPL)
   Farnesyl diphosphate <=> alpha-Farnesene + Diphosphate  (cytosol)
   Genes: EC179100_RS12385 or WP_001504491.1

4. Mevalonate Kinase (ATP) Cytosol (MEVK1c)
   ATP + (R)-mevalonate => (R)-5-phosphonatomevalonate(3-) + ADP + H+  (cytosol)
   Genes: EC179100_RS11860 or WP_001219320.1
   MetaNetX MNXR3507

Genes: WP_000137657.1, EC179100_RS12385, WP_001504491.1, WP_001192814.1, EC179100_RS09425, EC179100_RS11860, WP_001219320.1